One subsystem of M_barkeri_iMG746 (ankueken/SCC), a genome-scale metabolic model of an organism or community that the file does not name: 40 reactions and 22 genes.

1. acetolactate decarboxylase_k1, EC 4.1.1.5
   S-2-Acetolactate [cytosol] + H [cytosol] + Enzyme_GPR_425 → Enzyme_GPR_425_complex
   Genes: Mbar_A2915 or Mbar_A2916

2. acetolactate decarboxylase_k1, EC 4.1.1.5
   Enzyme_GPR_425_complex → S-2-Acetolactate [cytosol] + H [cytosol] + Enzyme_GPR_425
   Genes: Mbar_A2915 or Mbar_A2916

3. acetolactate decarboxylase_k2, EC 4.1.1.5
   Enzyme_GPR_425_complex → R-Acetoin [cytosol] + CO2 [cytosol] + Enzyme_GPR_425
   Genes: Mbar_A2915 or Mbar_A2916

4. ATP maintenance requirement_k1, EC 3.6.1.15, 3.6.1.3, 3.6.1.5
   ATP [cytosol] + H2O [cytosol] + Enzyme_GPR_23 → Enzyme_GPR_23_complex
   Genes: Empty_grRule_10

5. ATP maintenance requirement_k1, EC 3.6.1.15, 3.6.1.3, 3.6.1.5
   Enzyme_GPR_23_complex → ATP [cytosol] + H2O [cytosol] + Enzyme_GPR_23
   Genes: Empty_grRule_10

6. ATP maintenance requirement_k2, EC 3.6.1.15, 3.6.1.3, 3.6.1.5
   Enzyme_GPR_23_complex → ADP [cytosol] + H [cytosol] + Phosphate [cytosol] + Enzyme_GPR_23
   Genes: Empty_grRule_10

7. HCO3 equilibration reaction_k1, EC 4.2.1.1
   CO2 [cytosol] + H2O [cytosol] + Enzyme_GPR_429 → Enzyme_GPR_429_complex
   Genes: Mbar_A3020

8. HCO3 equilibration reaction_k1, EC 4.2.1.1
   Enzyme_GPR_429_complex → CO2 [cytosol] + H2O [cytosol] + Enzyme_GPR_429
   Genes: Mbar_A3020

9. HCO3 equilibration reaction_k2, EC 4.2.1.1
   H [cytosol] + Bicarbonate [cytosol] + Enzyme_GPR_429 → Enzyme_GPR_429_complex
   Genes: Mbar_A3020

10. HCO3 equilibration reaction_k2, EC 4.2.1.1
   Enzyme_GPR_429_complex → H [cytosol] + Bicarbonate [cytosol] + Enzyme_GPR_429
   Genes: Mbar_A3020

11. nitrogenase_k1
   32 ATP [cytosol] + 8 ferredoxin-reduced-24Fe-4S [cytosol] + 32 H2O [cytosol] + nitrogen [cytosol] + Enzyme_GPR_2 → Enzyme_GPR_2_complex
   Genes: (Mbar_A1551 and Mbar_A1552 and Mbar_A1553) or (Mbar_A2276 and Mbar_A2277 and Mbar_A2278 and Mbar_A2281) or (Mbar_A0167 and Mbar_A0168 and Mbar_A0171)

12. nitrogenase_k1
   Enzyme_GPR_2_complex → 32 ATP [cytosol] + 8 ferredoxin-reduced-24Fe-4S [cytosol] + 32 H2O [cytosol] + nitrogen [cytosol] + Enzyme_GPR_2
   Genes: (Mbar_A1551 and Mbar_A1552 and Mbar_A1553) or (Mbar_A2276 and Mbar_A2277 and Mbar_A2278 and Mbar_A2281) or (Mbar_A0167 and Mbar_A0168 and Mbar_A0171)

13. nitrogenase_k2
   Enzyme_GPR_2_complex → 32 ADP [cytosol] + 8 ferredoxin-oxidized-24Fe-4S [cytosol] + H2 [cytosol] + 22 H [cytosol] + 2 Ammonium [cytosol] + 32 Phosphate [cytosol] + Enzyme_GPR_2
   Genes: (Mbar_A1551 and Mbar_A1552 and Mbar_A1553) or (Mbar_A2276 and Mbar_A2277 and Mbar_A2278 and Mbar_A2281) or (Mbar_A0167 and Mbar_A0168 and Mbar_A0171)

14. oxalate decarboxylase_k1, EC 4.1.1.2
   H [cytosol] + Oxalate [cytosol] + Enzyme_GPR_365 → Enzyme_GPR_365_complex
   Genes: Mbar_A1827

15. oxalate decarboxylase_k1, EC 4.1.1.2
   Enzyme_GPR_365_complex → H [cytosol] + Oxalate [cytosol] + Enzyme_GPR_365
   Genes: Mbar_A1827

16. oxalate decarboxylase_k2, EC 4.1.1.2
   Enzyme_GPR_365_complex → CO2 [cytosol] + Formate [cytosol] + Enzyme_GPR_365
   Genes: Mbar_A1827

17. polyphosphate kinase_k1
   ATP [cytosol] + Diphosphate [cytosol] + Enzyme_GPR_309 → Enzyme_GPR_309_complex
   Genes: Mbar_A1195

18. polyphosphate kinase_k1
   Enzyme_GPR_309_complex → ATP [cytosol] + Diphosphate [cytosol] + Enzyme_GPR_309
   Genes: Mbar_A1195

19. polyphosphate kinase_k2
   Enzyme_GPR_309_complex → ADP [cytosol] + Inorganic-triphosphate [cytosol] + Enzyme_GPR_309
   Genes: Mbar_A1195

20. phosphoribosylpyrophosphate phosphatase_k1, EC 3.6.1
   H2O [cytosol] + 5-Phospho-alpha-D-ribose-1-diphosphate [cytosol] + Enzyme_GPR_388 → Enzyme_GPR_388_complex
   Genes: Mbar_A2100

21. phosphoribosylpyrophosphate phosphatase_k1, EC 3.6.1
   Enzyme_GPR_388_complex → H2O [cytosol] + 5-Phospho-alpha-D-ribose-1-diphosphate [cytosol] + Enzyme_GPR_388
   Genes: Mbar_A2100

22. ribose 1 5 bisphosphate isomerase_k1, EC 5.3.1.29
   D-Ribose-1-5-bisphosphate [cytosol] + Enzyme_GPR_388 → Enzyme_GPR_388_complex
   Genes: Mbar_A2100

23. phosphoribosylpyrophosphate phosphatase_k2, EC 3.6.1
   Enzyme_GPR_388_complex → H [cytosol] + Phosphate [cytosol] + D-Ribose-1-5-bisphosphate [cytosol] + Enzyme_GPR_388
   Genes: Mbar_A2100

24. ribose 1 5 bisphosphate isomerase_k1, EC 5.3.1.29
   Enzyme_GPR_388_complex → D-Ribose-1-5-bisphosphate [cytosol] + Enzyme_GPR_388
   Genes: Mbar_A2100

25. ribose 1 5 bisphosphate isomerase_k2, EC 5.3.1.29
   Enzyme_GPR_388_complex → D-Ribulose-1-5-bisphosphate [cytosol] + Enzyme_GPR_388
   Genes: Mbar_A2100

26. L-aspartate:NADP+ oxidoreductase (deaminating)_k1, EC 1.4.1.21
   L-Aspartate [cytosol] + Nicotinamide-adenine-dinucleotide-phosphate [cytosol] + Enzyme_GPR_369 → Enzyme_GPR_369_complex
   Genes: Mbar_A1866

27. L-aspartate:NADP+ oxidoreductase (deaminating)_k1, EC 1.4.1.21
   Enzyme_GPR_369_complex → L-Aspartate [cytosol] + Nicotinamide-adenine-dinucleotide-phosphate [cytosol] + Enzyme_GPR_369
   Genes: Mbar_A1866

28. L-aspartate:NADP+ oxidoreductase (deaminating)_k2, EC 1.4.1.21
   Enzyme_GPR_369_complex → H [cytosol] + Iminoaspartate [cytosol] + Nicotinamide-adenine-dinucleotide-phosphate-reduced [cytosol] + Enzyme_GPR_369
   Genes: Mbar_A1866

29. adenosylcobyric acid:(R)-1-aminopropan-2-ol ligase (ADP-forming)_k1, EC 6.3.1.10
   adenosyl-cobyric-acid [cytosol] + 1-Aminopropan-2-ol [cytosol] + ATP [cytosol] + Enzyme_GPR_454 → Enzyme_GPR_454_complex
   Genes: Mbar_A3454

30. adenosylcobyric acid:(R)-1-aminopropan-2-ol ligase (ADP-forming)_k1, EC 6.3.1.10
   Enzyme_GPR_454_complex → adenosyl-cobyric-acid [cytosol] + 1-Aminopropan-2-ol [cytosol] + ATP [cytosol] + Enzyme_GPR_454
   Genes: Mbar_A3454

31. adenosylcobyric acid:(R)-1-aminopropan-2-ol ligase (ADP-forming)_k2, EC 6.3.1.10
   Adenosyl-cobinamide [cytosol] + ADP [cytosol] + H [cytosol] + Phosphate [cytosol] + Enzyme_GPR_454 → Enzyme_GPR_454_complex
   Genes: Mbar_A3454

32. adenosylcobyric acid:(R)-1-aminopropan-2-ol ligase (ADP-forming)_k2, EC 6.3.1.10
   Enzyme_GPR_454_complex → Adenosyl-cobinamide [cytosol] + ADP [cytosol] + H [cytosol] + Phosphate [cytosol] + Enzyme_GPR_454
   Genes: Mbar_A3454

33. 1D-myo-inositol-3-phosphate lyase (isomerizing)_k1, EC 5.5.1.4
   D-Glucose-6-phosphate [cytosol] + Enzyme_GPR_295 → Enzyme_GPR_295_complex
   Genes: Mbar_A1040

34. 1D-myo-inositol-3-phosphate lyase (isomerizing)_k1, EC 5.5.1.4
   Enzyme_GPR_295_complex → D-Glucose-6-phosphate [cytosol] + Enzyme_GPR_295
   Genes: Mbar_A1040

35. 1D-myo-inositol-3-phosphate lyase (isomerizing)_k2, EC 5.5.1.4
   1D-myo-Inositol 3-phosphate [cytosol] + Enzyme_GPR_295 → Enzyme_GPR_295_complex
   Genes: Mbar_A1040

36. 1D-myo-inositol-3-phosphate lyase (isomerizing)_k2, EC 5.5.1.4
   Enzyme_GPR_295_complex → 1D-myo-Inositol 3-phosphate [cytosol] + Enzyme_GPR_295
   Genes: Mbar_A1040

37. Sulfite reductase_k1
   3 coenzyme-ferredoxin-420-2-reduced [cytosol] + Sulfite [cytosol] + Enzyme_GPR_347 → Enzyme_GPR_347_complex
   Genes: Mbar_A1597 or Mbar_A2618

38. Sulfite reductase_k1
   Enzyme_GPR_347_complex → 3 coenzyme-ferredoxin-420-2-reduced [cytosol] + Sulfite [cytosol] + Enzyme_GPR_347
   Genes: Mbar_A1597 or Mbar_A2618

39. Sulfite reductase_k2
   3 coenzyme-ferredoxin-420-2-oxidized [cytosol] + 3 H2O [cytosol] + Hydrogen-sulfide [cytosol] + H [cytosol] + Enzyme_GPR_347 → Enzyme_GPR_347_complex
   Genes: Mbar_A1597 or Mbar_A2618

40. Sulfite reductase_k2
   Enzyme_GPR_347_complex → 3 coenzyme-ferredoxin-420-2-oxidized [cytosol] + 3 H2O [cytosol] + Hydrogen-sulfide [cytosol] + H [cytosol] + Enzyme_GPR_347
   Genes: Mbar_A1597 or Mbar_A2618

Genes: Mbar_A2915, Mbar_A2916, Empty_grRule_10, Mbar_A3020, Mbar_A1551, Mbar_A1552, Mbar_A1553, Mbar_A2276, Mbar_A2277, Mbar_A2278, Mbar_A2281, Mbar_A0167, Mbar_A0168, Mbar_A0171, Mbar_A1827, Mbar_A1195, Mbar_A2100, Mbar_A1866, Mbar_A3454, Mbar_A1040, Mbar_A1597, Mbar_A2618

Subsystem: Other